A KEGG organism pathway
Organism: Bifidobacterium breve 12L (Prokaryotes > Bacteria > Actinomycetota > Bifidobacterium)
Derived from the reference map by orthology, which does not show that the pathway is active here.

[Reaction sequence 1]
Step 1: Starch => D-Glucose 1-phosphate. Starch + Orthophosphate <=> Amylose + D-Glucose 1-phosphate (R02111, EC 2.4.1.1). Catalysed by glycogen phosphorylase: B12L_0053, B12L_0777; 4-alpha-glucanotransferase: malQ (B12L_1584), malQ (B12L_0107); pullulanase: pulA (B12L_0114).
Step 2: D-Glucose 1-phosphate <=> D-Glucose 6-phosphate (R08639, EC 5.4.2.2). Catalysed by phosphoglucomutase: pgm (B12L_1523).

[Reaction sequence 2 (genes listed for only part of it)]
Step 1: D-Glucose 1-phosphate => ADP-glucose. ATP + D-Glucose 1-phosphate <=> Diphosphate + ADP-glucose (R00948, EC 2.7.7.27). Catalysed by glucose-1-phosphate adenylyltransferase: glgC (B12L_0844).
Step 2: ADP-glucose => Amylose. Reaction R02421. No gene is listed for this step.
Step 3: Amylose <=> Starch (R02110, EC 2.4.1.18). Catalysed by 1,4-alpha-glucan branching enzyme: glgB (B12L_0669).
Step 4: Starch => Maltodextrin. Starch + n H2O <=> (n+1) Maltodextrin (R11261, EC 3.2.1.68). Catalysed by isoamylase: glgX (B12L_0687), glgX (B12L_1581).
Step 5: Maltodextrin <=> 1-alpha-D-[(1->4)-alpha-D-Glucosyl](n-1)-alpha-D-glucopyranoside. Reaction R01824. No gene is listed for this step.
Step 6: 1-alpha-D-[(1->4)-alpha-D-Glucosyl](n-1)-alpha-D-glucopyranoside => alpha,alpha-Trehalose. Reaction R11256. No gene is listed for this step.

[Further reactions]
  D-Glucose 1-phosphate => UDP-glucose. UTP + D-Glucose 1-phosphate <=> Diphosphate + UDP-glucose (R00289, EC 2.7.7.9). Catalysed by UTP--glucose-1-phosphate uridylyltransferase: B12L_0946.
  D-Glucose => D-Glucose 6-phosphate. ATP + D-Glucose <=> ADP + D-Glucose 6-phosphate (R00299, EC 2.7.1.2). Catalysed by glucokinase: B12L_1412, B12L_0144, B12L_0780, B12L_1196.
  D-Glucose 6-phosphate <=> D-Fructose 6-phosphate (R00771, EC 5.3.1.9). Catalysed by glucose-6-phosphate isomerase: pgi (B12L_0343).
  alpha,alpha-Trehalose => alpha,alpha'-Trehalose 6-phosphate. alpha,alpha-Trehalose + Protein N(pi)-phospho-L-histidine <=> alpha,alpha'-Trehalose 6-phosphate + Protein histidine (R02780, EC 2.7.1.201). Catalysed by sugar PTS system EIIA component: B12L_1817.
  D-Glucose 1-phosphate + ADP-glucose => alpha-Maltose 1-phosphate. ADP-glucose + D-Glucose 1-phosphate <=> ADP + alpha-Maltose 1-phosphate (R11530, EC 2.4.1.342). Catalysed by alpha-maltose-1-phosphate synthase: glgA (B12L_0872).
  alpha-Maltose 1-phosphate => Amylose. alpha-Maltose 1-phosphate + Amylose(n) <=> Orthophosphate + Amylose(n+2) (R09994, EC 2.4.99.16). Catalysed by starch synthase (maltosyl-transferring): B12L_0253.
  Cellobiose => D-Glucose. Cellobiose + H2O <=> 2 D-Glucose (R00306, EC 3.2.1.21). Catalysed by beta-glucosidase: B12L_1362, B12L_1367; beta-glucosidase: B12L_1589.
  Cellodextrin => Cellobiose + D-Glucose. Cellodextrin + (n-2) H2O <=> (n-2) D-Glucose + Cellobiose (R02887, EC 3.2.1.21). Catalysed by beta-glucosidase: B12L_1362, B12L_1367; beta-glucosidase: B12L_1589.
  Starch <=> Dextrin + Maltose (R02112, EC 3.2.1.133). Catalysed by cyclomaltodextrinase / maltogenic alpha-amylase / neopullulanase: B12L_0796.
  Maltose => D-Glucose. Maltose + H2O <=> 2 D-Glucose (R00028, EC 3.2.1.20). Catalysed by alpha-glucosidase: B12L_0102, B12L_1795, B12L_0108.
  Maltose => Maltose 6'-phosphate. Protein N(pi)-phospho-L-histidine + Maltose <=> Protein histidine + Maltose 6'-phosphate (R04111, EC 2.7.1.208). Catalysed by sugar PTS system EIIA component: B12L_1817; maltose PTS system EIICB or EIICBA component: B12L_1684.
  Maltose => D-Glucose + Amylose. Amylose + n D-Glucose <=> n Maltose (R05196, EC 2.4.1.25). Catalysed by 4-alpha-glucanotransferase: malQ.
  Dextrin => D-Glucose. Dextrin + H2O <=> D-Glucose + Dextrin (R01791, EC 3.2.1.10). Catalysed by oligo-1,6-glucosidase: B12L_0476, B12L_1793.
  Cyclomaltodextrin => Maltodextrin. Cyclomaltodextrin + H2O <=> Maltodextrin (R03122, EC 3.2.1.54). Catalysed by cyclomaltodextrinase / maltogenic alpha-amylase / neopullulanase: B12L_0796.
  Maltodextrin => Maltose. Maltodextrin + H2O <=> Maltose (R11262, EC 3.2.1.133). Catalysed by cyclomaltodextrinase / maltogenic alpha-amylase / neopullulanase: B12L_0796.
  Sucrose => D-Glucose + D-Fructose. Sucrose + H2O <=> D-Fructose + D-Glucose (R00801, EC 3.2.1.10, 3.2.1.20, 3.2.1.26). Catalysed by oligo-1,6-glucosidase: B12L_0476, B12L_1793; alpha-glucosidase: B12L_0102, B12L_1795, B12L_0108; beta-fructofuranosidase: B12L_1265.
  D-Fructose => D-Fructose 6-phosphate. ATP + D-Fructose <=> ADP + D-Fructose 6-phosphate (R00760, EC 2.7.1.4). Catalysed by fructokinase: B12L_1198.
  Sucrose <=> D-Fructose + D-Glucose 1-phosphate. Sucrose + Orthophosphate <=> D-Fructose + D-Glucose 1-phosphate (R00803, EC 2.4.1.7). Catalysed by sucrose phosphorylase: B12L_0096.
  Sucrose 6-phosphate => D-Fructose + D-Glucose 6-phosphate. Sucrose 6-phosphate + H2O <=> D-Fructose + D-Glucose 6-phosphate (R03921, EC 3.2.1.26). Catalysed by beta-fructofuranosidase: B12L_1265.
  Isomaltose => D-Glucose. Isomaltose + H2O <=> alpha-D-Glucose + D-Glucose (R01718, EC 3.2.1.10). Catalysed by oligo-1,6-glucosidase: B12L_0476, B12L_1793.
  1,3-beta-D-Glucan => D-Glucose. 1,3-beta-D-Glucan + H2O <=> D-Glucose + 1,3-beta-D-Glucan (R00308, EC 3.2.1.58). Catalysed by glucan 1,3-beta-glucosidase: B12L_1363.
  beta-D-Glucoside => D-Glucose. beta-D-Glucoside + H2O <=> D-Glucose + ROH (R03527, EC 3.2.1.21). Catalysed by beta-glucosidase: B12L_1362, B12L_1367; beta-glucosidase: B12L_1589.

This pathway is Starch and sucrose metabolism - Bifidobacterium breve 12L.
KEGG pathway bbre00500
Class: Metabolism > Carbohydrate metabolism

[Modules complete in this genome]
  Glycogen degradation, glycogen => glucose-6P (M00855)
